Peptidoglycan biosynthesis in an organism or community that the file does not name
Subsystem of Bacteroides_12 (cgj-tang/MAMBO_MCMC_run), a genome-scale metabolic model of an organism or community that the file does not name. It holds 6 reactions and 4 genes.
The model file names no subsystems; reactions are grouped by the subsystem or pathway that their identifiers have in BiGG, VMH, KEGG or MetaCyc, so a group may be only a fragment of its pathway.

1. Undecaprenyl-diphosphate phosphohydrolase (rxn03901_c0), EC 3.6.1.27
   H2O + Bactoprenyl diphosphate -> Phosphate + H+ + Undecaprenylphosphate  (cytosol_0)
   Genes: kb|g.244851.CDS.1179

2. UDPMurAc(oyl-L-Ala-D-gamma-Glu-L-Lys-D-Ala-D-Ala):undecaprenyl- (rxn03904_c0), EC 2.7.8.13
   Undecaprenylphosphate + UDP-N-acetylmuramoyl-L-alanyl-D-glutamyl-6-carboxy-L-lysyl-D-alanyl- D-alanine <-> UMP + Undecaprenyl-diphospho-N-acetylmuramoyl-L-alanyl-D-glutamyl-meso-2-6-diaminopimeloyl-D-alanyl-D-alanine  (cytosol_0)
   Genes: kb|g.244851.CDS.757

3. UDPMurAc(oyl-L-Ala-D-gamma-Glu-L-Lys-D-Ala-D-Ala):undecaprenyl- (rxn03903_c0), EC 2.7.8.13
   Undecaprenylphosphate + UDPMurAc(oyl-L-Ala-D-gamma-Glu-L-Lys-D-Ala-D-Ala) <-> UMP + MurAc(oyl-L-Ala-D-gamma-Glu-L-Lys-D-Ala-D-Ala)-diphospho- undecaprenol  (cytosol_0)
   Genes: kb|g.244851.CDS.757

4. UDP-N-acetylglucosamine-N-acetylmuramyl-(pentapeptide)pyrophosphoryl-undecaprenol N-acetylglucosamine transferase (rxn03933_c0), EC 2.4.1.227
   UDP-N-acetylglucosamine + MurAc(oyl-L-Ala-D-gamma-Glu-L-Lys-D-Ala-D-Ala)-diphospho- undecaprenol <-> UDP + Undecaprenyl-diphospho-N-acetylmuramoyl-(N-acetylglucosamine)-L-alanyl-gamma-D-glutamyl-L-lysyl-D-alanyl-D-alanine  (cytosol_0)
   Genes: kb|g.244851.CDS.246

5. Undecaprenyl-diphospho-N-acetylmuramoyl-(N-acetylglucosamine)- (rxn03407_c0), EC 6.3.5.-
   ATP + NH3 + Undecaprenyl-diphospho-N-acetylmuramoyl-(N-acetylglucosamine)-L-alanyl-gamma-D-glutamyl-L-lysyl-D-alanyl-D-alanine -> ADP + Phosphate + H+ + Undecaprenyl-diphospho-N-acetylmuramoyl-(N-acetylglucosamine)-L-alanyl-D-isoglutaminyl-L-lysyl-D-alanyl-D-alanine  (cytosol_0)
   Genes: kb|g.244851.CDS.3239

6. UDP-N-acetylglucosamine-N-acetylmuramyl-(pentapeptide)pyrophosphoryl-undecaprenol N-acetylglucosamine transferase (rxn03408_c0), EC 2.4.1.227
   UDP-N-acetylglucosamine + Undecaprenyl-diphospho-N-acetylmuramoyl-L-alanyl-D-glutamyl-meso-2-6-diaminopimeloyl-D-alanyl-D-alanine <-> UDP + Undecaprenyl-diphospho-N-acetylmuramoyl--N-acetylglucosamine-L-ala-D-glu-meso-2-6-diaminopimeloyl-D-ala-D-ala  (cytosol_0)
   Genes: kb|g.244851.CDS.246